A KEGG organism pathway
Organism: Acinetobacter sp. TGL-Y2 (Prokaryotes > Bacteria > other Gammaproteobacteria > Acinetobacter)
Genes are placed on KEGG's reference pathway by orthology. The organism may not use every step.

[Reactions]
- 2-Fluorobenzoate => 2-Fluorocyclohexadiene-cis,cis-1,2-diol-1-carboxylate. 2-Fluorobenzoate + NADH + H+ + Oxygen <=> 2-Fluorocyclohexadiene-cis,cis-1,2-diol-1-carboxylate + NAD+ (R08100, EC 1.14.12.10). Catalysed by benzoate/toluate 1,2-dioxygenase subunit alpha: AMD27_07860; benzoate/toluate 1,2-dioxygenase subunit beta: AMD27_07855; benzoate/toluate 1,2-dioxygenase reductase component: AMD27_07850.
- 2-Fluorobenzoate => 6-Fluorocyclohexadiene-cis,cis-1,2-diol-1-carboxylate. 2-Fluorobenzoate + NADH + H+ + Oxygen <=> 6-Fluorocyclohexadiene-cis,cis-1,2-diol-1-carboxylate + NAD+ (R08101, EC 1.14.12.10). Catalysed by benzoate/toluate 1,2-dioxygenase subunit alpha: AMD27_07860; benzoate/toluate 1,2-dioxygenase subunit beta: AMD27_07855; benzoate/toluate 1,2-dioxygenase reductase component: AMD27_07850.
- 3-Fluorocatechol => 2-Fluoro-cis,cis-muconate. 3-Fluorocatechol + Oxygen <=> 2-Fluoro-cis,cis-muconate (R08114, EC 1.13.11.1). Catalysed by catechol 1,2-dioxygenase: AMD27_07865.
- 4-Fluorocatechol => 3-Fluoro-cis,cis-muconate. 4-Fluorocatechol + Oxygen <=> 3-Fluoro-cis,cis-muconate (R08115, EC 1.13.11.1). Catalysed by catechol 1,2-dioxygenase: AMD27_07865.
- 3-Fluoro-cis,cis-muconate <=> 4-Fluoromuconolactone (R08116, EC 5.5.1.1). Catalysed by muconate cycloisomerase: AMD27_07875.
- 3-Fluorobenzoate => 3-Fluorocyclohexadiene-cis,cis-1,2-diol-1-carboxylate. 3-Fluorobenzoate + NADH + Oxygen + H+ <=> 3-Fluorocyclohexadiene-cis,cis-1,2-diol-1-carboxylate + NAD+ (R08108, EC 1.14.12.10). Catalysed by benzoate/toluate 1,2-dioxygenase subunit alpha: AMD27_07860; benzoate/toluate 1,2-dioxygenase subunit beta: AMD27_07855; benzoate/toluate 1,2-dioxygenase reductase component: AMD27_07850.
- 3-Fluorocyclohexadiene-cis,cis-1,2-diol-1-carboxylate => 3-Fluorocatechol. 3-Fluorocyclohexadiene-cis,cis-1,2-diol-1-carboxylate + NAD+ <=> 3-Fluorocatechol + NADH + CO2 + H+ (R08111, EC 1.3.1.25). Catalysed by dihydroxycyclohexadiene carboxylate dehydrogenase: AMD27_07845.
- 3-Fluorobenzoate => 5-Fluorocyclohexadiene-cis,cis-1,2-diol-1-carboxylate. 3-Fluorobenzoate + NADH + H+ + Oxygen <=> 5-Fluorocyclohexadiene-cis,cis-1,2-diol-1-carboxylate + NAD+ (R08109, EC 1.14.12.10). Catalysed by benzoate/toluate 1,2-dioxygenase subunit alpha: AMD27_07860; benzoate/toluate 1,2-dioxygenase subunit beta: AMD27_07855; benzoate/toluate 1,2-dioxygenase reductase component: AMD27_07850.
- 5-Fluorocyclohexadiene-cis,cis-1,2-diol-1-carboxylate => 4-Fluorocatechol. 5-Fluorocyclohexadiene-cis,cis-1,2-diol-1-carboxylate + NAD+ <=> 4-Fluorocatechol + NADH + CO2 + H+ (R08112, EC 1.3.1.25). Catalysed by dihydroxycyclohexadiene carboxylate dehydrogenase: AMD27_07845.
- 4-Fluorobenzoate => 4-Fluorocyclohexadiene-cis,cis-1,2-diol-1-carboxylate. 4-Fluorobenzoate + NADH + H+ + Oxygen <=> 4-Fluorocyclohexadiene-cis,cis-1,2-diol-1-carboxylate + NAD+ (R08110, EC 1.14.12.10). Catalysed by benzoate/toluate 1,2-dioxygenase subunit alpha: AMD27_07860; benzoate/toluate 1,2-dioxygenase subunit beta: AMD27_07855; benzoate/toluate 1,2-dioxygenase reductase component: AMD27_07850.
- 4-Fluorocyclohexadiene-cis,cis-1,2-diol-1-carboxylate => 4-Fluorocatechol. 4-Fluorocyclohexadiene-cis,cis-1,2-diol-1-carboxylate + NAD+ <=> 4-Fluorocatechol + NADH + CO2 + H+ (R08113, EC 1.3.1.25). Catalysed by dihydroxycyclohexadiene carboxylate dehydrogenase: AMD27_07845.

The pathway described above: Fluorobenzoate degradation - Acinetobacter sp. TGL-Y2
KEGG pathway acv00364
Class: Metabolism > Xenobiotics biodegradation and metabolism
